# Acarbose and validamycin biosynthesis - Nocardioides sp. TF02-7
KEGG pathway nof00525
Organism: Nocardioides sp. TF02-7 (Prokaryotes > Bacteria > Actinomycetota > Nocardioides)
Derived from the reference map by orthology, which does not show that the pathway is active here.
Only part of this genome's gene assignments is listed here.
Class: Metabolism > Biosynthesis of other secondary metabolites

Reactions
* D-Glucose 1-phosphate => dTDP-glucose. dTTP + D-Glucose 1-phosphate <=> Diphosphate + dTDP-glucose (R02328, EC 2.7.7.24). Catalysed by glucose-1-phosphate thymidylyltransferase: rfbA (MF408_13260).
* dTDP-glucose => dTDP-4-oxo-6-deoxy-D-glucose. dTDP-glucose <=> dTDP-4-oxo-6-deoxy-D-glucose + H2O (R06513, EC 4.2.1.46). Catalysed by dTDP-glucose 4,6-dehydratase: rfbB (MF408_13255).
